One subsystem of SRR9220134.asm1 (Gibbons-Lab/2021_microbiome_course_data), a genome-scale metabolic model of an organism or community that the file does not name: 15 reactions and 28 genes.
The model file names no subsystems; reactions are grouped by the subsystem or pathway that their identifiers have in BiGG, VMH, KEGG or MetaCyc, so a group may be only a fragment of its pathway.

- D-Glucose 6-phosphate + NADP+ <-> 6-phospho-D-glucono-1,5-lactone + H+ + NADPH in the cytosol. Glucose 6-phosphate dehydrogenase (EC 1.1.1.363, 1.1.1.49), encoded by k141_109_159. Rhea 15841, 15842; KEGG R00835; MetaNetX MNXR99907.
- 6-phospho-D-glucono-1,5-lactone + H2O -> 6-Phospho-D-gluconate + H+ in the cytosol. 6-phosphogluconolactonase (EC 3.1.1.31), encoded by k141_109_159 or k141_138_115 or k141_241_32. Rhea 12556, 12557; KEGG R02035; MetaNetX MNXR102539.
- 6-Phospho-D-gluconate -> 2-Dehydro-3-deoxy-D-gluconate 6-phosphate + H2O in the cytosol. 6-phosphogluconate dehydratase (EC 4.2.1.12), encoded by k141_109_158 or k141_224_45 or k141_68_7. Rhea 17277, 17278; KEGG R02036; MetaNetX MNXR97898.
- 2-Dehydro-3-deoxy-D-gluconate 6-phosphate -> Glyceraldehyde 3-phosphate + Pyruvate in the cytosol. 2-dehydro-3-deoxy-phosphogluconate aldolase (EC 4.1.2.14, 4.1.2.55), encoded by k141_109_157 or k141_198_16. Rhea 17089, 17090; KEGG R05605; MetaNetX MNXR97897.
- Glyceraldehyde 3-phosphate + Sedoheptulose 7-phosphate <-> D-Erythrose 4-phosphate + D-Fructose 6-phosphate in the cytosol. Transaldolase (EC 2.2.1.2), encoded by k141_139_5 or k141_140_2 or k141_5_52. Rhea 17053, 17054; KEGG R01827; MetaNetX MNXR104715.
- Sedoheptulose 1,7-bisphosphate <-> Dihydroxyacetone phosphate + D-Erythrose 4-phosphate in the cytosol. Sedoheptulose 1,7-bisphosphate D-glyceraldehyde-3-phosphate-lyase (EC 4.1.2.13), encoded by k141_156_13 or k141_203_3 or k141_211_3 or k141_264_7 or k141_83_41. Rhea 30167, 30168; KEGG R01829; MetaNetX MNXR99461.
- D-Erythrose 4-phosphate + D-Xylulose 5-phosphate <-> D-Fructose 6-phosphate + Glyceraldehyde 3-phosphate in the cytosol. Transketolase (EC 2.2.1.1), encoded by k141_139_6 or k141_13_43. Rhea 27626, 27627; KEGG R01830; MetaNetX MNXR104869.
- Alpha-D-Ribose 5-phosphate + D-Xylulose 5-phosphate <-> Glyceraldehyde 3-phosphate + Sedoheptulose 7-phosphate in the cytosol. Transketolase (EC 2.2.1.1), encoded by k141_139_6 or k141_13_43. MetaNetX MNXR104868.
- ATP + Sedoheptulose 7-phosphate -> ADP + H+ + Sedoheptulose 1,7-bisphosphate in the cytosol. Phosphofructokinase (s7p) (EC 2.7.1.11), encoded by k141_5_18. Rhea 31443, 31444; KEGG R01843; MetaNetX MNXR102510.
- H2O + Sedoheptulose 1,7-bisphosphate -> Phosphate + Sedoheptulose 7-phosphate in the cytosol. Sedoheptulose-bisphosphatase (EC 3.1.3.11, 3.1.3.37), encoded by k141_5_27. Rhea 17461, 17462; KEGG R01845; MetaNetX MNXR104279.
- 6-Phospho-D-gluconate + NADP+ -> CO2 + NADPH + D-Ribulose 5-phosphate in the cytosol. Phosphogluconate dehydrogenase (EC 1.1.1.351, 1.1.1.44), encoded by k141_172_61 or k141_83_27. Rhea 10116, 10117; KEGG R01528; MetaNetX MNXR100389.
- D-Ribulose 5-phosphate <-> D-Xylulose 5-phosphate in the cytosol. Ribulose 5-phosphate 3-epimerase (EC 5.1.3.1), encoded by k141_178_171 or k141_178_43 or k141_31_116. Rhea 13677, 13678; KEGG R01529; MetaNetX MNXR104083.
- Alpha-D-Ribose 5-phosphate <-> D-Ribulose 5-phosphate in the cytosol. Ribose-5-phosphate isomerase (EC 5.3.1.6), encoded by k141_117_14 or k141_31_110. MetaNetX MNXR104084.
- D-Glucose 6-phosphate <-> Beta D glucose 6 phosphate in the cytosol. Glucose 6 phosphate isomerase (EC 5.1.3.15, 5.3.1.9), encoded by k141_228_2. MetaNetX MNXR99909.
- Beta D glucose 6 phosphate + NADP+ -> 6-phospho-D-glucono-1,5-lactone + H+ + NADPH in the cytosol. Beta-D-Glucose-6-phosphate NADP+ 1-oxoreductase (EC 1.1.1.363, 1.1.1.49), encoded by k141_109_159. KEGG R02736; MetaNetX MNXR99903.

Genes: k141_109_157, k141_198_16, k141_109_158, k141_224_45, k141_68_7, k141_156_13, k141_203_3, k141_211_3, k141_264_7, k141_83_41, k141_109_159, k141_228_2, k141_172_61, k141_83_27, k141_5_18, k141_138_115, k141_241_32, k141_178_171, k141_178_43, k141_31_116, k141_117_14, k141_31_110, k141_5_27, k141_139_5, k141_140_2, k141_5_52, k141_139_6, k141_13_43

Subsystem: Pentose phosphate pathway